AGORA2 Lactobacillus kunkeei DSM 12361 ATCC 700308: Purine catabolism
Organism: Lactobacillus kunkeei DSM 12361 ATCC 700308
3 reactions and 5 genes.
Reactions are grouped by the subsystem they have in other AGORA2 strains.

reaction | equation | compartment | EC | gene rule | PMID
5aizc decarboxylase | 5-amino-1-(5-phospho-D-ribosyl)imidazole-4-carboxylate + H+ => 5-amino-1-(5-phospho-D-ribosyl)imidazole + CO2 | cytoplasm | 4.1.1.21 | (RZ79_RS06470 and RZ79_RS06465) or RZ79_RS06465 or RZ79_RS06470 | -
adenosine hydrolase | Adenosine + H2O => Adenine + D-ribose | cytoplasm | 3.2.2.8 | RZ79_RS00955 | -
xanthine phosphoribosyltransferase | 5-Phospho-alpha-D-ribose 1-diphosphate + Xanthine => Diphosphate + Xanthosine 5-phosphate | cytoplasm | 2.4.2.22, 2.4.2.8 | RZ79_RS01585 or RZ79_RS04920 | -